Toluene degradation - Methanosarcina mazei Go1
KEGG pathway mma00623
Organism: Methanosarcina mazei Go1 (Prokaryotes > Archaea > Methanobacteriota > Methanosarcina)
Projected from a reference pathway through KEGG orthologs, so not all of it need apply to this organism.
Class: Metabolism > Xenobiotics biodegradation and metabolism

Reactions:
3-Chloro-2-methyldienelactone => 3-Chloro-2-methylmaleylacetate. 3-Chloro-2-methyldienelactone + H2O <=> 3-Chloro-2-methylmaleylacetate (R09220, EC 3.1.1.45). Catalysed by carboxymethylenebutenolidase: MM_2426.
2-Chloro-5-methyl-cis-dienelactone => 2-Chloro-5-methylmaleylacetate. 2-Chloro-5-methyl-cis-dienelactone + H2O <=> 2-Chloro-5-methylmaleylacetate (R09222, EC 3.1.1.45). Catalysed by carboxymethylenebutenolidase: MM_2426.
